One subsystem of 556499.3 (emmamglass/ProbioticsAndWomensHealth), a genome-scale metabolic model of Propionibacterium acidifaciens: 8 reactions and 5 genes.
The model file names no subsystems; reactions are grouped by the subsystem or pathway that their identifiers have in BiGG, VMH, KEGG or MetaCyc, so a group may be only a fragment of its pathway.
Gene identifiers with a prefix, such as hpaz:K756_11830, appear to be sequence matches in KEGG and can belong to other species.

1. (5-Glutamyl)-peptide:amino-acid 5-glutamyltransferase, EC 2.3.2.2
   R-S-Glutathione + H2O ⇌ R-S-Cysteinylglycine + L-Glutamate  (cytosol)
   Genes: hpaz:K756_11830

2. Glutathione Gamma-Glutamylaminopeptidase, EC 2.3.2.2, 3.4.19.13
   H2O + GSH ⇌ L-Glutamate + Cys-Gly  (cytosol)
   Genes: hpaz:K756_11830

3. Glutathione:L-Amino-Acid 5-Glutamyltransferase, EC 2.3.2.2
   GSH + L-Amino acid ⇌ (5-L-Glutamyl)-L-amino acid + Cys-Gly  (cytosol)
   Genes: hpaz:K756_11830

4. L-cysteinylglycine dipeptidase, EC 3.4.11.1, 3.4.11.2, 3.4.11.23
   H2O + Cys-Gly ⇌ Glycine + L-Cysteine  (cytosol)
   Genes: pacd:EGX94_11390

5. Cytosol Aminopeptidase, EC 3.4.11.1, 3.4.11.2, 3.4.11.23
   H2O + R-S-Cysteinylglycine ⇌ R-S-Alanine + Glycine  (cytosol)
   Genes: pacd:EGX94_11390

6. S-adenosylmethioninamine:cadaverine 3-aminopropyltransferase, EC 2.5.1.16
   Cadaverine + S-Adenosylmethioninamine ⇌ Aminopropylcadaverine + H+ + 5-Methylthioadenosine  (cytosol)
   Genes: put:PT7_1151

7. Glutathione Reductase (Nadph), EC 1.6.4.2, 1.8.1.7
   Oxidized glutathione + NADPH + H+ ⇌ NADP + 2 GSH  (cytosol)
   Genes: llm:llmg_2331

8. Isocitrate Dehydrogenase (Nadp+), EC 1.1.1.42
   NADP + Isocitrate → NADPH + CO2 + 2-Oxoglutarate  (cytosol)
   Genes: pacd:EGX94_10595

Genes: hpaz:K756_11830, put:PT7_1151, pacd:EGX94_11390, llm:llmg_2331, pacd:EGX94_10595

Subsystem: Glutathione metabolism